aerobic respiration I (cytochrome c) in an organism or community that the file does not name
Subsystem of ecoli_k12-draft (kshitijtandon/fisabio-gapseq-workshop), a genome-scale metabolic model of an organism or community that the file does not name. It holds 20 reactions and 26 genes.

reaction | equation | compartment | EC | gene rule | PMID
Ferrocytochrome-c:oxygen oxidoreductase | 4 H+ + O2 + 4 Cytochrome c2+ → 2 H2O + 4 Cytochrome c3+ | cytosol | 1.9.3.1 | NP_414965.1 | -
quinone reductase | H+ + NADH + Menaquinone 7 → NAD + mql7 | cytosol | 7.1.1.2, 1.6.5.3 | (NP_416779.2 and (NP_416780.1 or NP_416781.1 or NP_416982.1 or NP_417201.1) and NP_416783.1 and NP_416785.1 and NP_416786.4 and NP_416787.1 and NP_416789.2 and (NP_416977.1 or NP_417203.1)) or NP_414588.1 or NP_415524.1 | -
NADH:ubiquinone oxidoreductase | H+ + NADH + Q → NAD + QH2 | cytosol | 1.6.5.9 | NP_415627.1 and NP_416779.2 and (NP_416780.1 or NP_416781.1 or NP_416784.1 or NP_416791.3 or NP_416982.1 or NP_417201.1) and NP_416783.1 and NP_416785.1 and NP_416786.4 and NP_416787.1 and NP_416788.1 and NP_416789.2 and (NP_416790.1 or NP_416977.1 or NP_417203.1) | -
NADH dehydrogenase (ubiquinone-8 & 3 protons) (periplasm) | 5 H+ [cytosol] + NADH [cytosol] + Ubiquinone-8 [cytosol] ⇌ NAD [cytosol] + 4 H+ [extracellular space] + Ubiquinol-8 [cytosol] | several | 7.1.1.2, 1.6.5.3 | NP_416779.2 and (NP_416780.1 or NP_416781.1 or NP_416982.1 or NP_417201.1) and NP_416783.1 and NP_416785.1 and NP_416786.4 and NP_416787.1 and NP_416789.2 and (NP_416977.1 or NP_417203.1) | -
dihydronicotinamide adenine dinucleotide-coenzyme Q reductase | H+ + NADH + Ubiquinone-8 → NAD + Ubiquinol-8 | cytosol | 7.1.1.2, 1.6.5.3 | NP_416779.2 and (NP_416780.1 or NP_416781.1 or NP_416982.1 or NP_417201.1) and NP_416783.1 and NP_416785.1 and NP_416786.4 and NP_416787.1 and NP_416789.2 and (NP_416977.1 or NP_417203.1) | -
Complex I dehydrogenase | H+ + NADH + Ubiquinone-6 → NAD + Ubiquinol-6 | cytosol | 7.1.1.2, 1.6.5.3 | NP_416779.2 and (NP_416780.1 or NP_416781.1 or NP_416982.1 or NP_417201.1) and NP_416783.1 and NP_416785.1 and NP_416786.4 and NP_416787.1 and NP_416789.2 and (NP_416977.1 or NP_417203.1) | -
NADH dehydrogenase (menaquinone-7 & 4 protons) | 5 H+ [cytosol] + NADH [cytosol] + Menaquinone 7 [cytosol] → NAD [cytosol] + 4 H+ [extracellular space] + mql7 [cytosol] | several | 7.1.1.2, 1.6.5.3 | NP_416779.2 and (NP_416780.1 or NP_416781.1 or NP_416982.1 or NP_417201.1) and NP_416783.1 and NP_416785.1 and NP_416786.4 and NP_416787.1 and NP_416789.2 and (NP_416977.1 or NP_417203.1) | -
NADH dehydrogenase (methylmenaquinone-7 & 4 protons) | 5 H+ [cytosol] + NADH [cytosol] + methylmenaquinone 7 [cytosol] ⇌ NAD [cytosol] + 4 H+ [extracellular space] + methymenaquinol 7 [cytosol] | several | 7.1.1.2, 1.6.5.3 | NP_416779.2 and (NP_416780.1 or NP_416781.1 or NP_416982.1 or NP_417201.1) and NP_416783.1 and NP_416785.1 and NP_416786.4 and NP_416787.1 and NP_416789.2 and (NP_416977.1 or NP_417203.1) | -
fumarate reductase | Fumarate + Menaquinol 8 → Succinate + Menaquinone 8 | cytosol | 1.3.5.1 | (NP_415251.1 or NP_415252.1 or NP_418578.1) and NP_418575.1 and NP_418576.1 | -
fumarate reductase complex (i.e. FRD, involved in anaerobic respiration, repressed in aerobic respiration) | Succinate + Ubiquinone-8 → Fumarate + Ubiquinol-8 | cytosol | 1.3.5.1 | (NP_415251.1 or NP_415252.1 or NP_417069.1 or NP_418578.1) and NP_418575.1 and NP_418576.1 | -
fumarate reductase | Fumarate + 2-Demethylmenaquinol 8 → Succinate + 2-Demethylmenaquinone 8 | cytosol | 1.3.5.1 | (NP_415251.1 or NP_415252.1 or NP_418578.1) and NP_418575.1 and NP_418576.1 | -
Succinic dehydrogenase | Succinate + Ubiquinone-6 → Fumarate + Ubiquinol-6 | cytosol | 1.3.5.1 | (NP_415251.1 or NP_415252.1 or NP_417069.1 or NP_418578.1) and NP_418575.1 and NP_418576.1 | -
succinate dehydrogenase (menaquinol 7:0 proton) | Fumarate [cytosol] + mql7 [extracellular space] ⇌ Succinate [cytosol] + Menaquinone 7 [extracellular space] | several | 1.3.5.1 | (NP_415251.1 or NP_415252.1 or NP_418578.1) and NP_418575.1 and NP_418576.1 | -
succinate dehydrogenase (methylmenaquinol 7: 0proton) | Fumarate [cytosol] + methymenaquinol 7 [extracellular space] → Succinate [cytosol] + methylmenaquinone 7 [extracellular space] | several | 1.3.5.1 | (NP_415251.1 or NP_415252.1 or NP_418578.1) and NP_418575.1 and NP_418576.1 | -
quinone reductase | H+ + NADH + 2-Demethylmenaquinone 8 → NAD + 2-Demethylmenaquinol 8 | cytosol | 7.1.1.2, 1.6.5.3 | (NP_416779.2 and (NP_416780.1 or NP_416781.1 or NP_416982.1 or NP_417201.1) and NP_416783.1 and NP_416785.1 and NP_416786.4 and NP_416787.1 and NP_416789.2 and (NP_416977.1 or NP_417203.1)) or NP_414588.1 or NP_415524.1 | -
NADH dehydrogenase (demethylmenaquinone-8 & 3 protons) (periplasm) | NAD [cytosol] + 3 H+ [extracellular space] + 2-Demethylmenaquinol 8 [cytosol] → 4 H+ [cytosol] + NADH [cytosol] + 2-Demethylmenaquinone 8 [cytosol] | several | 7.1.1.2, 1.6.5.3 | NP_416779.2 and (NP_416780.1 or NP_416781.1 or NP_416982.1 or NP_417201.1) and NP_416783.1 and NP_416785.1 and NP_416786.4 and NP_416787.1 and NP_416789.2 and (NP_416977.1 or NP_417203.1) | -
NADH dehydrogenase (demethylmenaquinone-8 & 2.8 protons) | 3.8 H+ [cytosol] + NADH [cytosol] + 2-Demethylmenaquinone 8 [cytosol] → NAD [cytosol] + 2.8 H+ [extracellular space] + 2-Demethylmenaquinol 8 [cytosol] | several | 7.1.1.2, 1.6.5.3 | NP_416779.2 and (NP_416780.1 or NP_416781.1 or NP_416982.1 or NP_417201.1) and NP_416783.1 and NP_416785.1 and NP_416786.4 and NP_416787.1 and NP_416789.2 and (NP_416977.1 or NP_417203.1) | -
NADH dehydrogenase (menaquinone-8 & 0 protons) | H+ + NADH + Menaquinone 8 → NAD + Menaquinol 8 | cytosol | 7.1.1.2, 1.6.5.3 | NP_416779.2 and (NP_416780.1 or NP_416781.1 or NP_416982.1 or NP_417201.1) and NP_416783.1 and NP_416785.1 and NP_416786.4 and NP_416787.1 and NP_416789.2 and (NP_416977.1 or NP_417203.1) | -
NADH dehydrogenase (menaquinone-8 & 3 protons) (periplasm) | NAD [cytosol] + 3 H+ [extracellular space] + Menaquinol 8 [cytosol] → 4 H+ [cytosol] + NADH [cytosol] + Menaquinone 8 [cytosol] | several | 7.1.1.2, 1.6.5.3 | NP_416779.2 and (NP_416780.1 or NP_416781.1 or NP_416982.1 or NP_417201.1) and NP_416783.1 and NP_416785.1 and NP_416786.4 and NP_416787.1 and NP_416789.2 and (NP_416977.1 or NP_417203.1) | -
NADH dehydrogenase (menaquinone-8 & 2 protons) | 3 H+ [cytosol] + NADH [cytosol] + Menaquinone 8 [cytosol] → NAD [cytosol] + 2 H+ [extracellular space] + Menaquinol 8 [cytosol] | several | 7.1.1.2, 1.6.5.3 | NP_416779.2 and (NP_416780.1 or NP_416781.1 or NP_416982.1 or NP_417201.1) and NP_416783.1 and NP_416785.1 and NP_416786.4 and NP_416787.1 and NP_416789.2 and (NP_416977.1 or NP_417203.1) | -

Genes: NP_414965.1, NP_416779.2, NP_416780.1, NP_416781.1, NP_416982.1, NP_417201.1, NP_416783.1, NP_416785.1, NP_416786.4, NP_416787.1, NP_416789.2, NP_416977.1, NP_417203.1, NP_414588.1, NP_415524.1, NP_415627.1, NP_416784.1, NP_416791.3, NP_416788.1, NP_416790.1, NP_415251.1, NP_415252.1, NP_418578.1, NP_418575.1, NP_418576.1, NP_417069.1